Peptidoglycan biosynthesis in Bacteroides sp. D1
Subsystem of 556258.0 (lanl/friendlyNets), a genome-scale metabolic model of Bacteroides sp. D1. It holds 7 reactions and 6 genes.
The model file names no subsystems; reactions are grouped by the subsystem or pathway that their identifiers have in BiGG, VMH, KEGG or MetaCyc, so a group may be only a fragment of its pathway.

1. UDP-N-acetylmuramoyl-L-alanyl-D-glutamyl-L-lysine:alanyl-D-alanine, EC 6.3.2.10
   UDP-N-acetylmuramoyl-L-alanyl-gamma-D-glutamyl-L-lysine + ATP + Ala-Ala -> ADP + Phosphate + H+ + UDPMurAc(oyl-L-Ala-D-gamma-Glu-L-Lys-D-Ala-D-Ala)  (cytosol)
   Genes: EEO51537.2 or EEO50466.1

2. UDPMurAc(oyl-L-Ala-D-gamma-Glu-L-Lys-D-Ala-D-Ala):undecaprenyl-phosphate phospho-N-acetylmuramoyl-pentapeptide-transferase, EC 2.7.8.13
   Undecaprenylphosphate + UDPMurAc(oyl-L-Ala-D-gamma-Glu-L-Lys-D-Ala-D-Ala) <-> MurAc(oyl-L-Ala-D-gamma-Glu-L-Lys-D-Ala-D-Ala)-diphospho- undecaprenol + UMP  (cytosol)
   Genes: EEO48419.1

3. UDP-N-acetylmuramoyl-L-alanyl-gamma-D-glutamyl-meso-2,6-diaminopimeloyl-D-alanyl-D-alanine:undecaprenyl-phosphate phospho-N-acetylmuramoyl-pentapeptide-transferase, EC 2.7.8.13
   UDP-N-acetylmuramoyl-L-alanyl-D-glutamyl-6-carboxy-L-lysyl-D-alanyl- D-alanine + Undecaprenylphosphate <-> UMP + Undecaprenyl-diphospho-N-acetylmuramoyl-L-alanyl-D-glutamyl-meso-2-6-diaminopimeloyl-D-alanyl-D-alanine  (cytosol)
   Genes: EEO48419.1

4. UDP-N-acetyl-D-glucosamine:undecaprenyl-diphospho-N-acetylmuramoyl-L-alanyl-gamma-D-glutamyl-meso-2,6-diaminopimeloyl-D-alanyl-D-alanine 4-beta-N-acetylglucosaminlytransferase, EC 2.4.1.227
   UDP-N-acetylglucosamine + Undecaprenyl-diphospho-N-acetylmuramoyl-L-alanyl-D-glutamyl-meso-2-6-diaminopimeloyl-D-alanyl-D-alanine <-> UDP + Undecaprenyl-diphospho-N-acetylmuramoyl--N-acetylglucosamine-L-ala-D-glu-meso-2-6-diaminopimeloyl-D-ala-D-ala  (cytosol)
   Genes: EEO48422.1

5. UDP-N-acetyl-D-glucosamine:N-acetyl-alpha-D-muramyl(oyl-L-Ala-gamma-D-Glu-L-Lys-D-Ala-D-Ala)-diphosphoundecaprenol 4-beta-N-acetylglucosaminlytransferase, EC 2.4.1.227
   UDP-N-acetylglucosamine + MurAc(oyl-L-Ala-D-gamma-Glu-L-Lys-D-Ala-D-Ala)-diphospho- undecaprenol <-> UDP + Undecaprenyl-diphospho-N-acetylmuramoyl-(N-acetylglucosamine)-L-alanyl-gamma-D-glutamyl-L-lysyl-D-alanyl-D-alanine  (cytosol)
   Genes: EEO48422.1

6. Undecaprenyl-diphospho-N-acetylmuramoyl-(N-acetylglucosamine)-L-alanyl-gamma-D-glutamyl-L-lysyl-D-alanyl-D-alanine:ammonia ligase (ADP-forming), EC 6.3.5.-
   Undecaprenyl-diphospho-N-acetylmuramoyl-(N-acetylglucosamine)-L-alanyl-gamma-D-glutamyl-L-lysyl-D-alanyl-D-alanine + ATP + NH3 -> Undecaprenyl-diphospho-N-acetylmuramoyl-(N-acetylglucosamine)-L-alanyl-D-isoglutaminyl-L-lysyl-D-alanyl-D-alanine + ADP + Phosphate + H+  (cytosol)
   Genes: EEO52550.1

7. Undecaprenyl-diphosphate phosphohydrolase, EC 3.6.1.27
   H2O + Bactoprenyl diphosphate -> Phosphate + 2 H+ + Undecaprenylphosphate  (cytosol)
   Genes: EEO48684.1

Genes: EEO48422.1, EEO48419.1, EEO52550.1, EEO51537.2, EEO50466.1, EEO48684.1